Selenocompound metabolism - Corynebacterium glutamicum ATCC 21831
KEGG pathway cgj00450
Organism: Corynebacterium glutamicum ATCC 21831 (Prokaryotes > Bacteria > Actinomycetota > Corynebacterium)
Projected from a reference pathway through KEGG orthologs, so not all of it need apply to this organism.
Class: Metabolism > Metabolism of other amino acids

## Reactions
* L-Selenocysteine => L-Alanine + Hydrogen selenide. L-Selenocysteine + Reduced acceptor <=> Hydrogen selenide + L-Alanine + Acceptor (R03599, EC 4.4.1.16). Catalysed by cysteine desulfurase / selenocysteine lyase: AR0_08325.
* Selenate => Adenylyl selenate. ATP + Selenate <=> Diphosphate + Adenylyl selenate (R04929, EC 2.7.7.4). Catalysed by sulfate adenylyltransferase subunit 1: AR0_13610; sulfate adenylyltransferase subunit 2: AR0_13615.
* L-Selenocysteine => L-Selenocystathionine. O-Phosphorylhomoserine + L-Selenocysteine <=> L-Selenocystathionine + Orthophosphate (R04944, EC 2.5.1.48). Catalysed by cystathionine gamma-synthase: AR0_11720.
* L-Selenocystathionine => Selenohomocysteine. L-Selenocystathionine + H2O <=> Selenohomocysteine + Ammonia + Pyruvate (R04941, EC 4.4.1.13). Catalysed by cysteine-S-conjugate beta-lyase: AR0_11045.
* Selenohomocysteine => L-Selenomethionine. Selenohomocysteine + 5-Methyltetrahydropteroyltri-L-glutamate <=> L-Selenomethionine + Tetrahydropteroyltri-L-glutamate (R09365, EC 2.1.1.13). Catalysed by 5-methyltetrahydrofolate--homocysteine methyltransferase: AR0_08075.
* L-Selenomethionine => Selenomethionyl-tRNA(Met). ATP + L-Selenomethionine + tRNA(Met) <=> AMP + Diphosphate + Selenomethionyl-tRNA(Met) (R04773, EC 6.1.1.10). Catalysed by methionyl-tRNA synthetase: AR0_05020.
* L-Selenocysteine => L-Selenocystathionine. O-Succinyl-L-homoserine + L-Selenocysteine <=> L-Selenocystathionine + Succinate (R04946, EC 2.5.1.48). Catalysed by cystathionine gamma-synthase: AR0_11720.
